Shigellosis - Serratia sp. FGI94
KEGG pathway smaf05131
Organism: Serratia sp. FGI94 (Prokaryotes > Bacteria > Enterobacteria > Serratia)
Derived from the reference map by orthology, which does not show that the pathway is active here.
Class: Human Diseases > Infectious disease: bacterial

Genes:
- D781_2711: flagellin/flagellar hook associated protein [K02406]
- D781_1425: P pilus assembly protein, pilin FimA [K07345]
- D781_1437: P pilus assembly protein, pilin FimA [K07345]
- D781_1440: P pilus assembly protein, pilin FimA [K07345]
- D781_1441: P pilus assembly protein, pilin FimA [K07345]
- D781_3604: P pilus assembly protein, pilin FimA [K07345]
